One subsystem of EMBL GEMs Thiobacimonas profunda JLT2016, a genome-scale metabolic model of Thiobacimonas profunda JLT2016: 19 reactions and 26 genes.
The model file names no subsystems; reactions are grouped by the subsystem or pathway that their identifiers have in BiGG, VMH, KEGG or MetaCyc, so a group may be only a fragment of its pathway.

1. 3-deoxy-D-arabino-heptulosonate 7-phosphate synthetase, EC 2.5.1.54
   D-Erythrose 4-phosphate + H2O + Phosphoenolpyruvate → 2-Dehydro-3-deoxy-D-arabino-heptonate 7-phosphate + Phosphate  (cytosol)
   Genes: WP_076624600.1

2. 3-dehydroquinate synthase, EC 4.2.3.4
   2-Dehydro-3-deoxy-D-arabino-heptonate 7-phosphate → 3-Dehydroquinate + Phosphate  (cytosol)
   Genes: WP_076625421.1

3. 3-dehydroquinate dehydratase, irreversible, EC 4.2.1.10
   3-Dehydroquinate → 3-Dehydroshikimate + H2O  (cytosol)
   Genes: WP_017467170.1

4. Shikimate dehydrogenase, EC 1.1.1.282
   3-Dehydroshikimate + H+ + NADPH ⇌ NADP+ + Shikimate  (cytosol)
   Genes: WP_017467853.1

5. Shikimate kinase, EC 2.7.1.71
   ATP + Shikimate → ADP + H+ + Shikimate 5-phosphate  (cytosol)
   Genes: WP_076624451.1

6. 3-phosphoshikimate 1-carboxyvinyltransferase, EC 2.5.1.19
   Phosphoenolpyruvate + Shikimate 5-phosphate ⇌ 5-O-(1-Carboxyvinyl)-3-phosphoshikimate + Phosphate  (cytosol)
   Genes: WP_076622116.1

7. Chorismate synthase, EC 4.2.3.5
   5-O-(1-Carboxyvinyl)-3-phosphoshikimate → Chorismate + Phosphate  (cytosol)
   Genes: WP_076623393.1

8. Anthranilate synthase, EC 4.1.3.27
   Chorismate + L-Glutamine → Anthranilate + L-Glutamate + H+ + Pyruvate  (cytosol)
   Genes: WP_083697895.1 or (WP_076624588.1 and WP_076624716.1)

9. Anthranilate phosphoribosyltransferase, EC 2.4.2.18
   Anthranilate + 5-Phospho-alpha-D-ribose 1-diphosphate → Diphosphate + N-(5-Phospho-D-ribosyl)anthranilate  (cytosol)
   Genes: WP_076624717.1 or WP_076624887.1

10. Phosphoribosylanthranilate isomerase (irreversible), EC 5.3.1.24
   N-(5-Phospho-D-ribosyl)anthranilate → 1-(2-Carboxyphenylamino)-1-deoxy-D-ribulose 5-phosphate  (cytosol)
   Genes: WP_076622109.1

11. Indole-3-glycerol-phosphate synthase, EC 4.1.1.48
   1-(2-Carboxyphenylamino)-1-deoxy-D-ribulose 5-phosphate + H+ → C'-(3-Indolyl)-glycerol 3-phosphate + CO2 + H2O  (cytosol)
   Genes: WP_076624719.1

12. Tryptophan synthase (indoleglycerol phosphate), EC 4.2.1.20
   C'-(3-Indolyl)-glycerol 3-phosphate + L-Serine → Glyceraldehyde 3-phosphate + H2O + L-Tryptophan  (cytosol)
   Genes: WP_076624162.1 and WP_076624800.1

13. Tryptophan synthase (indoleglycerol phosphate), EC 4.2.1.20
   C'-(3-Indolyl)-glycerol 3-phosphate → Glyceraldehyde 3-phosphate + Indole  (cytosol)
   Genes: WP_076624800.1

14. Tryptophan synthase (indole), EC 4.2.1.20
   Indole + L-Serine → H2O + L-Tryptophan  (cytosol)
   Genes: WP_076624162.1

15. Phenylalanine transaminase, EC 2.6.1.9
   2-Oxoglutarate + L-Phenylalanine ⇌ L-Glutamate + Phenylpyruvate  (cytosol)
   Genes: WP_017468994.1 or WP_076622325.1 or WP_076622639.1 or WP_076622837.1 or WP_076623239.1 or WP_076624114.1 or WP_076624590.1

16. Tyrosine transaminase, EC 2.6.1.1, 2.6.1.5, 2.6.1.57
   2-Oxoglutarate + L-Tyrosine ⇌ 3-(4-Hydroxyphenyl)pyruvate + L-Glutamate  (cytosol)
   Genes: WP_076622325.1 or WP_076622837.1 or WP_076623239.1 or WP_076624590.1

17. Chorismate mutase, EC 5.4.99.5
   Chorismate → Prephenate  (cytosol)
   Genes: WP_017469527.1

18. Prephenate dehydrogenase, EC 1.3.1.12
   NAD+ + Prephenate → 3-(4-Hydroxyphenyl)pyruvate + CO2 + NADH  (cytosol)
   Genes: WP_017468719.1 or WP_017469527.1 or WP_076622116.1

19. Prephenate dehydratase, EC 4.2.1.91
   H+ + Prephenate → CO2 + H2O + Phenylpyruvate  (cytosol)
   Genes: WP_076623545.1

Subsystem: Tyrosine, Tryptophan, and Phenylalanine Metabolism